Cardiolipin Biosynthesis CL(10:0/14:1(11Z)/22:1(11Z)/22:1(11Z)) (PW004479)

Organism: Saccharomyces cerevisiae S288C
Source: YMDB

Proteins
Probable 1-acyl-sn-glycerol-3-phosphate acyltransferase (SLC1, YDL052C, P33333); Glycerol-3-phosphate O-acyltransferase 1 (GPT1, YBL011W, P32784); Glycerol-3-phosphate O-acyltransferase 2 (GPT2, YKR067W, P36148); Lysophospholipid acyltransferase (ALE1, YOR175C, Q08548); CDP-diacylglycerol--glycerol-3-phosphate 3-phosphatidyltransferase (PGS1, YCL004W, P25578); Phosphatidate cytidylyltransferase (CDS1, YBR029C, P38221); Cardiolipin synthase (CRD1, YDL142C, Q07560); Lipase 5 (TGL5, YOR081C, Q12043); Lipase 4 (TGL4, YKR089C, P36165); Phosphatidylglycerophosphatase GEP4, mitochondrial (GEP4, YHR100C, P38812); Taz1p (N1NWI7); Cld1p (N1P9W4); Mitochondrial distribution and morphology protein 35 (MDM35, YKL053C-A, O60200); Mitochondrial distribution and morphology protein 10 (MDM10, YAL010C, P18409); Maintenance of mitochondrial morphology protein 1 (MMM1, YLL006W, P41800); Mitochondrial distribution and morphology protein 34 (MDM34, YGL219C, P53083); Phosphatidate cytidylyltransferase, mitochondrial (TAM41, YGR046W, P53230); Protein UPS1, mitochondrial (UPS1, YLR193C, Q05776); Lysophosphatidic acid:oleoyl-CoA acyltransferase 1 (LOA1, YPR139C, Q06508); Mitochondrial distribution and morphology protein 12 (MDM12, YOL009C, Q92328)

Metabolites
Coenzyme A; Glycerol 3-phosphate; Pyrophosphate; LPA(16:0/0:0); Cytidine triphosphate; Palmityl-CoA; Dihydroxyacetone phosphate; Cytidine monophosphate; NADPH; NADP; hexadec-2-enoyl-CoA; palmitoyl-CoA; hydron; water; phosphate; PA(16:0/16:1(9Z)); CL(10:0/14:1(11Z)/22:1(11Z)/22:1(11Z)); 1-MLCL(0:0/16:0/16:0/16:0); 2-MLCL(16:0/16:0/16:0/0:0); CDP-DG(10:0/14:1(11Z)); CDP-DG(16:0/16:0); PA(10:0/14:1(11Z)); PGP(16:0/16:0); PG(16:0/16:0); Glycerone phosphate

Reactions of these enzymes among the pathway's metabolites
1. CDP-DG(16:0/16:0) + Glycerol 3-phosphate => PGP(16:0/16:0) + hydron + Cytidine monophosphate; enzyme: CDP-diacylglycerol--glycerol-3-phosphate 3-phosphatidyltransferase (PGS1)
2. PGP(16:0/16:0) + water => phosphate + PG(16:0/16:0); enzyme: Phosphatidylglycerophosphatase GEP4, mitochondrial (GEP4)
3. PG(16:0/16:0) + CDP-DG(16:0/16:0) => Cytidine monophosphate + Hydrogen Ion + CL(10:0/14:1(11Z)/22:1(11Z)/22:1(11Z)); enzyme: Cardiolipin synthase (CRD1)
4. CL(10:0/14:1(11Z)/22:1(11Z)/22:1(11Z)) => 1-MLCL(0:0/16:0/16:0/16:0); enzyme: Cld1p (N1P9W4)
5. PA(10:0/14:1(11Z)) + Hydrogen Ion + Cytidine triphosphate => Pyrophosphate + CDP-DG(10:0/14:1(11Z)); enzyme: Phosphatidate cytidylyltransferase (CDS1), Phosphatidate cytidylyltransferase, mitochondrial (TAM41)
6. CDP-DG(10:0/14:1(11Z)) + Glycerol 3-phosphate => PGP(16:0/16:0) + Hydrogen Ion + Cytidine monophosphate; enzyme: CDP-diacylglycerol--glycerol-3-phosphate 3-phosphatidyltransferase (PGS1)
7. 2-MLCL(16:0/16:0/16:0/0:0) => CL(10:0/14:1(11Z)/22:1(11Z)/22:1(11Z)); enzyme: Taz1p (N1NWI7)